De Novo Triacylglycerol Biosynthesis TG(i-21:0/a-15:0/a-17:0) (SMP0111401, PW112444)

Organism: Bos taurus
Category: Metabolic

Summary:
A triglyceride (TG, triacylglycerol, TAG, or triacylglyceride) is an ester derived from glycerol and three fatty acids. Triglycerides are the main constituents of body fat in humans and other animals, as well as vegetable fat. They are also present in the blood to enable the bidirectional transference of adipose fat and blood glucose from the liver, and are a major component of human skin oils (Wikipedia). De novo biosynthesis of triglycerides is also known as the phosphatidic acid pathway, and it is mainly associated with the liver and adipose tissue. All membrane-localized enzymes are coloured dark green in the image. First, dihydroxyacetone phosphate (or glycerone phosphate) from glycolysis is used by the cytosolic enzyme glycerol-3-phosphate dehydrogenase [NAD(+)] to synthesize sn-glycerol 3-phosphate. Second, the mitochondrial outer membrane enzyme glycerol-3-phosphate acyltransferase esterifies an acyl-group to the sn-1 position of sn-glycerol 3-phosphate to form 1-acyl-sn-glycerol 3-phosphate (lysophosphatidic acid or LPA). The next three steps are localized to the endoplasmic reticulum membrane. The enzyme 1-acyl-sn-glycerol-3-phosphate acyltransferase converts LPA into phosphatidic acid (1,2-diacyl-sn-glycerol 3-phosphate) by esterifying an acyl-group to the sn-2 position of the glycerol backbone. Next, magnesium-dependent phosphatidate phosphatase catalyzes the conversion of phosphatidic acid into diacylglycerol. Last, the enzyme diacylglycerol O-acyltransferase synthesizes triacylglycerol from diacylglycerol and a fatty acyl-CoA.

Steps:
1. NADH + Dihydroxyacetone phosphate + Hydrogen Ion => NAD + Glycerol 3-phosphate; enzyme: Glycerol-3-phosphate dehydrogenase [NAD(+)], cytoplasmic (GPD1)
2. Isoheneicosanoyl-CoA + Glycerol 3-phosphate => Coenzyme A + LPA(i-21:0/0:0); enzyme: Dihydroxyacetone phosphate acyltransferase (GNPAT)
3. Transport: LPA(i-21:0/0:0) [Mitochondrial Outer Membrane] => LPA(i-21:0/0:0) [Endoplasmic Reticulum Membrane]
4. Anteisopentadecanoyl-CoA + LPA(i-21:0/0:0) => Coenzyme A + PA(i-21:0/a-15:0); enzyme: 1-acyl-sn-glycerol-3-phosphate acyltransferase alpha (AGPAT1)
5. Water + PA(i-21:0/a-15:0) => DG(i-21:0/a-15:0/0:0) + Phosphate; enzyme: Lipin 1 (LPIN1)
6. DG(i-21:0/a-15:0/0:0) + Anteisoheptadecanoyl-CoA => Coenzyme A + TG(i-21:0/a-15:0/a-17:0); enzyme: Diacylglycerol O-acyltransferase 1 (DGAT1)

Linked pathways:
Glycolysis via Dihydroxyacetone phosphate

Proteins:
Glycerol-3-phosphate dehydrogenase [NAD(+)], cytoplasmic (GPD1, Q5EA88); Dihydroxyacetone phosphate acyltransferase (GNPAT, A4IF87); Lipin 1 (LPIN1, E1BPE8); Diacylglycerol O-acyltransferase 1 (DGAT1, Q8MK44); 1-acyl-sn-glycerol-3-phosphate acyltransferase alpha (AGPAT1, Q95JH2)

Metabolites:
Anteisoheptadecanoyl-CoA; Anteisopentadecanoyl-CoA; Coenzyme A; DG(i-21:0/a-15:0/0:0); Dihydroxyacetone phosphate; Glycerol 3-phosphate; Hydrogen Ion; Isoheneicosanoyl-CoA; LPA(i-21:0/0:0); NAD; NADH; PA(i-21:0/a-15:0); Phosphate; TG(i-21:0/a-15:0/a-17:0); Water